Tropane, piperidine and pyridine alkaloid biosynthesis in Escherichia coli APEC O78
Subsystem of Path2Models BMID000000142814, a genome-scale metabolic model of Escherichia coli APEC O78. It holds 4 reactions and 3 genes.
The model assigns no subsystems; reactions are grouped by the KEGG pathway of their KEGG reaction, so a group may be only a fragment of its pathway. Arrows are two-way because the pipeline did not curate directions.

reaction | equation | compartment | EC | gene rule | PMID
MNXR32168_i: L-Phenylalanine:2-oxoglutarate aminotransferase | 2-oxoglutarate + L-phenylalanine <-> keto-phenylpyruvate + L-glutamate | intracellular | 2.6.1.1, 2.6.1.24, 2.6.1.42, 2.6.1.5, 2.6.1.57, 2.6.1.58, 2.6.1.60, 2.6.1.7, 2.6.1.9 | APECO78_01180 or APECO78_13840 | -
MNXR8072_i: L-phenylalanine:pyruvate aminotransferase | pyruvate + L-phenylalanine <-> keto-phenylpyruvate + L-alanine zwitterion | intracellular | 2.6.1.58 | APECO78_01180 or APECO78_13840 | -
MNXR3833_i: primary-amine oxidase | H(+) + NH4(+) + 1-methylpyrrolinium + hydrogen peroxide <-> H(+) + N-methylputrescinium(2+) + dioxygen | intracellular | 1.4.3.21, 1.4.3.6 | APECO78_10665 | -
MNXR16856_i: primary-amine oxidase | H(+) + H2O + dioxygen + cadaverine <-> H(+) + NH4(+) + hydrogen peroxide + 5-aminopentanal | intracellular | 1.4.3.21 | APECO78_10665 | -